Rectum.out.p_ctg.gfa.seq.fa.len.circular.fa.121 (ParkinsonLab/ChickenGIT_modeling): pyrimidine ribonucleosides degradation
Organism: an organism or community that the file does not name
3 reactions.

- H2O + H+ + Cytidine -> NH3 + Uridine in the cytosol. Cytidine aminohydrolase (EC 3.5.4.5, 3.5.4.14), no gene assigned.
- H2O + H+ + Deoxycytidine -> NH3 + Deoxyuridine in the cytosol. Deoxycytidine aminohydrolase (EC 3.5.4.5, 3.5.4.14), no gene assigned.
- H2O + H+ + 5'-Deoxy-5-fluorocytidine -> NH3 + Doxifluridine in the cytosol. 5'-deoxy-5-fluorocytidine aminohydrolase (EC 3.5.4.5, 3.5.4.14), no gene assigned.